AGORA2 Streptococcus thermophilus LMD 9: Folate metabolism
Organism: Streptococcus thermophilus LMD 9
27 reactions and 30 genes.

1. 4-amino-4-deoxychorismate synthase, EC 2.6.1.85
   chorismate + L-glutamine => 4-amino-4-deoxychorismate + L-glutamate  (cytosol)
   Genes: 322159.8.1596_21.peg or 322159.8.796_22.peg

2. 4-aminobenzoate synthase, EC 4.1.3.38
   4-amino-4-deoxychorismate => 4-Aminobenzoate + H+ + Pyruvate  (cytosol)
   Genes: 322159.8.796_22.peg

3. dihydropteroate synthase, EC 2.5.1.15
   2-Amino-4-hydroxy-6-hydroxymethyl-7,8-dihydropteridine + 4-Aminobenzoate => Dihydropteroate + H2O  (cytosol)
   Genes: (STER_RS07385 or WP_023909858.1) or WP_011680947.1

4. dihydrofolate synthase, EC 6.3.2.12
   ATP + Dihydropteroate + L-glutamate => ADP + 7,8-Dihydrofolate + H+ + phosphate  (cytosol)
   Genes: 322159.8.1547_11_19.peg or 322159.8.417_11_19.peg

5. dihydrofolate reductase, EC 1.5.1.3
   7,8-Dihydrofolate + NADP+ <=> Folate + NADPH  (cytosol)
   Genes: WP_011680903.1 or STER_RS03055

6. Dihydrofolate Reductase, EC 1.5.1.3
   7,8-Dihydrofolate + H+ + NADPH <=> NADP+ + 5,6,7,8-Tetrahydrofolate  (cytosol)
   Genes: 322159.8.604_12.peg

7. 5-Formyltetrahydrofolate:L-glutamate N-formiminotransferase
   5-formyltetrahydrofolate(2-) + L-glutamate <=> H+ + N-Formyl-L-glutamate + 5,6,7,8-Tetrahydrofolate  (cytosol)
   Genes: STER_RS06860 or WP_014608534.1

8. TetrahydrofolateL-glutamate gamma-ligase (ADP-forming), EC 6.3.2.17
   ATP + L-glutamate + 5,6,7,8-Tetrahydrofolate => ADP + H+ + phosphate + Tetrahydrofolyl-[Glu](2)  (cytosol)
   Genes: 322159.8.1547_11_19.peg or 322159.8.417_11_19.peg

9. Formate-Tetrahydrofolate Ligase, EC 6.3.2.17
   ATP + Formate + 5,6,7,8-Tetrahydrofolate => 10-Formyltetrahydrofolate + ADP + phosphate  (cytosol)
   Genes: WP_011681048.1 or STER_RS04110

10. Folylpolyglutamate Synthetase (10Fthf), EC 6.3.2.17
   10-Formyltetrahydrofolate + ATP + 4 L-glutamate => 10-formyltetrahydrofolate-[Glu](5) + ADP + 3 H2O + H+ + phosphate  (cytosol)
   Genes: (STER_RS07400 or STER_RS02195) and (WP_041827649.1 or WP_011681484.1 or STER_RS02195 or STER_RS07400)

11. Methenyltetrahydrofolate Cyclohydrolase, EC 3.5.4.9
   H2O + 5,10-Methenyltetrahydrofolate <=> 10-Formyltetrahydrofolate + H+  (cytosol)
   Genes: (STER_RS04110 or WP_011681048.1) or (STER_RS03255 and STER_RS03255)

12. Glutamate formiminotransferase (EC 2.1.2.5) @ Glutamate formyltransferase
   5-Formiminotetrahydrofolate + L-glutamate <=> N-Formimidoyl-L-glutamate + H+ + 5,6,7,8-Tetrahydrofolate  (cytosol)
   Genes: STER_RS06860 or WP_014608534.1

13. Glycine Cleavage System, EC 2.1.2.10
   Glycine + NAD+ + 5,6,7,8-Tetrahydrofolate => CO2 + 5,10-Methylenetetrahydrofolate + NADH + Ammonium  (cytosol)
   Genes: STER_RS00270 or purN

14. methylenetetrahydrofolate reductase NADPH2, EC 1.5.1.20
   5-Methyltetrahydrofolate + NADP+ <=> 2 H+ + 5,10-Methylenetetrahydrofolate + NADPH  (cytosol)
   Genes: STER_RS04085

15. Methylenetetrahydrofolate Dehydrogenase (NADP), EC 1.5.1.5
   5,10-Methylenetetrahydrofolate + NADP+ <=> 5,10-Methenyltetrahydrofolate + NADPH  (cytosol)
   Genes: STER_RS03255 and STER_RS03255

16. aminomethyltransferase
   5-formyltetrahydrofolate(2-) + H+ <=> H2O + 5,10-Methenyltetrahydrofolate  (cytosol)
   Genes: STER_RS00270 or purN

17. rxn03005
   N2-Formyl-N1-(5-phospho-D-ribosyl)glycinamide + 2 H+ + 5,6,7,8-Tetrahydrofolate <=> N1-(5-Phospho-D-ribosyl)glycinamide + H2O + 5,10-Methenyltetrahydrofolate  (cytosol)
   Genes: purN or STER_RS00270

18. dihydropteroate synthase, EC 2.5.1.15
   2-Amino-4-hydroxy-6-hydroxymethyl-7,8-dihydropteridine diphosphate + 4-Aminobenzoate => Dihydropteroate + Diphosphate  (cytosol)
   Genes: 322159.8.1544.peg

19. alkaline phosphatase (Dihydroneopterin), EC 3.1.3.1
   7,8-dihydroneopterin 3-triphosphate(4-) + 3 H2O => Dihydroneopterin + 2 H+ + 3 phosphate  (cytosol)
   Genes: WP_002947233.1

20. dihydroneopterin aldolase, EC 4.1.2.25
   Dihydroneopterin => 2-Amino-4-hydroxy-6-hydroxymethyl-7,8-dihydropteridine + glycolaldehyde  (cytosol)
   Genes: 322159.8.1542_7.peg

21. 2-amino-4-hydroxy-6-hydroxymethyldihydropteridine diphosphokinase, EC 2.7.6.3
   2-Amino-4-hydroxy-6-hydroxymethyl-7,8-dihydropteridine + ATP => 2-Amino-4-hydroxy-6-hydroxymethyl-7,8-dihydropteridine diphosphate + AMP + H+  (cytosol)
   Genes: 322159.8.1541.peg

22. Meso-diaminopimelate D-dehydrogenase, EC 1.4.1.16
   meso-2,6-Diaminoheptanedioate + H2O + NADP+ <=> H+ + L-2-Amino-6-oxopimelate + NADPH + Ammonium  (cytosol)
   Genes: 322159.8.264.peg

23. 5-Formethyltetrahydrofolate Cyclo-Ligase, EC 6.3.3.2
   5-formyltetrahydrofolate(2-) + ATP => ADP + 5,10-Methenyltetrahydrofolate + phosphate  (cytosol)
   Genes: WP_011681670.1 or STER_RS08855

24. GTP 7, 8-8, 9-Dihydrolase, EC 3.5.4.16
   GTP + H2O => Formamidopyrimidine nucleoside triphosphate  (cytosol)
   Genes: STER_RS07390

25. Formamidopyrimidine Nucleoside Triphosphate 7, 8-8, 9-Dihydrolase, EC 3.5.4.16
   Formamidopyrimidine nucleoside triphosphate + H2O => 2,5-Diaminopyrimidine nucleoside triphosphate + Formate + H+  (cytosol)
   Genes: STER_RS07390

26. GTP 7, 8-8, 9-Dihydrolase, EC 3.5.4.16
   2,5-Diaminopyrimidine nucleoside triphosphate => 2,5-Diamino-6-(5-triphosphoryl-3,4-trihydroxy-2-oxopentyl)- amino-4-oxopyrimidine  (cytosol)
   Genes: STER_RS07390

27. 2-Amino-4-Hydroxy-6- (Erythro-1, 2, 3-Trihydroxypropyl) Dihydropteridine Triphosphate 7, 8-8, 9-Dihydrolase, EC 3.5.4.16
   7,8-dihydroneopterin 3-triphosphate(4-) + H2O => 2,5-Diamino-6-(5-triphosphoryl-3,4-trihydroxy-2-oxopentyl)- amino-4-oxopyrimidine  (cytosol)
   Genes: STER_RS07390

Genes: STER_RS06860, WP_014608534.1, 322159.8.796_22.peg, 322159.8.1596_21.peg, WP_002947233.1, 322159.8.264.peg, WP_011680903.1, STER_RS03055, 322159.8.604_12.peg, 322159.8.1547_11_19.peg, 322159.8.417_11_19.peg, 322159.8.1542_7.peg, STER_RS07385, WP_023909858.1, WP_011680947.1, 322159.8.1544.peg, STER_RS00270, purN, STER_RS07400, STER_RS02195, WP_041827649.1, WP_011681484.1, WP_011681670.1, STER_RS08855, WP_011681048.1, STER_RS04110, 322159.8.1541.peg, STER_RS04085, STER_RS03255, STER_RS07390